One subsystem of SRR9205614.asm1 (Gibbons-Lab/2021_microbiome_course_data), a genome-scale metabolic model of an organism or community that the file does not name: 53 reactions and 24 genes.
The model file names no subsystems; reactions are grouped by the subsystem or pathway that their identifiers have in BiGG, VMH, KEGG or MetaCyc, so a group may be only a fragment of its pathway.

- (S)-2-Acetolactate → 2-Oxo-3-hydroxyisovalerate in the cytosol. 2-Acetolactate methylmutase, encoded by k141_21_107.
- (R)-2,3-Dihydroxy-3-methylbutanoate + NADP+ ⇌ 2-Oxo-3-hydroxyisovalerate + H+ + NADPH in the cytosol. (R)-2,3-Dihydroxy-3-methylbutanoate:NADP+ oxidoreductase, encoded by k141_21_107.
- 2 methylbutyraldehyde + H2O + NAD+ ⇌ 2 methyl butanoic acid + 2 H+ + NADH in the cytosol. 2 methylbutanal dehydrogenase acid forming, no gene assigned.
- (S)-2-Acetolactate + Thiamine diphosphate ⇌ Hydroxy ethyl Thiamin diphosphate + Pyruvate in the cytosol. Acetolactate synthase (EC 2.2.1.6), encoded by k141_21_104.
- O-Acetyl-L-serine + Reduced thioredoxin + Thiosulfate → Acetate + L-Cysteine + Sulfite + Oxidized thioredoxin + H+ in the cytosol. O3-Acetyl-L-serine acetate-lyase (adding hydrogen sulfide), encoded by k141_125_228.
- 2-Oxoglutarate + L-Cysteine → L-Glutamate + Mercaptopyruvate in the cytosol. Aspartate transaminase, encoded by k141_75_25.
- Ala L glu L + H2O ⇌ L-Alanine + L-Glutamate in the cytosol. Aminopeptidase, encoded by k141_21_171.
- L-Alanine + H2O + NAD+ → H+ + NADH + Ammonium + Pyruvate in the cytosol. L-alanine dehydrogenase (EC 1.4.1.1), encoded by k141_82_186. Rhea 18405, 18406; KEGG R00396; MetaNetX MNXR95687.
- Ala-Gln + H2O ⇌ L-Alanine + L-Glutamine in the cytosol. Aminopeptidase, encoded by k141_21_171.
- Ala L asp L + H2O ⇌ L-Alanine + L-Aspartate in the cytosol. Aminopeptidase, encoded by k141_21_171.
- H2O + H+ + Met L ala L C8H16N2O3S ⇌ L-Alanine + L-Methionine in the cytosol. Aminopeptidase, encoded by k141_21_171.
- Ala-L-Thr-L + H2O ⇌ L-Alanine + L-Threonine in the cytosol. Aminopeptidase, encoded by k141_21_171.
- L-alanylglycine + H2O ⇌ L-Alanine + Glycine in the cytosol. Aminopeptidase, encoded by k141_21_171.
- Ala-Leu + H2O ⇌ L-Alanine + L-Leucine in the cytosol. Aminopeptidase, encoded by k141_21_171.
- Ala-His + H2O ⇌ L-Alanine + L-Histidine in the cytosol. Aminopeptidase, encoded by k141_21_171.
- Gly-Leu + H2O ⇌ Glycine + L-Leucine + H+ in the cytosol. Gly-Leu aminopeptidase, encoded by k141_21_171.
- Gly asn L + H2O ⇌ L-Asparagine + Glycine in the cytosol. Aminopeptidase, encoded by k141_21_171.
- Gly asp L + H2O ⇌ L-Aspartate + Glycine in the cytosol. Aminopeptidase, encoded by k141_21_171.
- L-Aspartate + ATP + L-Citrulline → AMP + N(omega)-(L-Arginino)succinate + Diphosphate + H+ in the cytosol. Argininosuccinate synthase, reversible, encoded by k141_73_222.
- L-Arogenate + Oxaloacetate ⇌ L-Aspartate + Prephenate + H+ in the cytosol. L-Aspartate 2-oxoglutarate aminotransferase, encoded by k141_105_117.
- Gly-Gln + H2O ⇌ L-Glutamine + Glycine in the cytosol. Aminopeptidase, encoded by k141_21_171.
- 2 ATP + L-Glutamine + H2O + Bicarbonate → 2 ADP + Carbamoyl phosphate + L-Glutamate + 2 H+ + Phosphate in the cytosol. Carbamoyl-phosphate synthase (glutamine-hydrolysing), encoded by k141_105_127 and k141_105_128.
- Gly glu L + H2O ⇌ L-Glutamate + Glycine in the cytosol. Aminopeptidase, encoded by k141_21_171.
- Gly-Met + H2O ⇌ Glycine + L-Methionine in the cytosol. Aminopeptidase, encoded by k141_21_171.
- Gly-Cys + H2O ⇌ L-Cysteine + Glycine + H+ in the cytosol. Gly-Cys aminopeptidase, encoded by k141_21_171.
- Gly-Phe + H2O ⇌ Glycine + L-Phenylalanine + H+ in the cytosol. Gly-Phe aminopeptidase, encoded by k141_21_171.
- Gly-Tyr + H2O ⇌ Glycine + L-Tyrosine + H+ in the cytosol. Gly-Try aminopeptidase, encoded by k141_21_171.
- Gly pro L C7H12N2O3 + H2O → Glycine + H+ + L-Proline in the cytosol. Aminopeptidase, encoded by k141_21_171.
- H2O + Lysine-glutamine-glycine tripeptide → L-Glutamate + Glycine + L-Lysine in the cytosol. Aminopeptidase, encoded by k141_21_171.
- Glycine-glycine-glutamine tripeptide + H2O → L-Glutamine + 2 Glycine in the cytosol. Aminopeptidase, encoded by k141_21_171.
- H2O + Serine-glutamine-glycine tripeptide → L-Glutamate + Glycine + L-Serine in the cytosol. Aminopeptidase, encoded by k141_21_171.
- 4-Phospho-L-aspartate + NADPH + H+ ⇌ L-Aspartate 4-semialdehyde + NADP+ + Phosphate in the cytosol. Aspartate-semialdehyde dehydrogenase, encoded by k141_73_111.
- L-Aspartate 4-semialdehyde + H+ + NADPH + Putrescine → Carboxyspermidine + H2O + NADP+ in the cytosol. Carboxyspermidine dehydrogenase (EC 1.5.1.43), encoded by k141_45_110. Rhea 34111, 34112; KEGG R09079; MetaNetX MNXR96936.
- Carboxyspermidine + H+ → CO2 + Spermidine in the cytosol. Carboxynorspermidine decarboxylase (EC 4.1.1.96), encoded by k141_64_31. Rhea 34095, 34096; KEGG R09081; MetaNetX MNXR96935.
- 5-O-(1-Carboxyvinyl)-3-phosphoshikimate → Chorismate + Phosphate in the cytosol. Chorismate synthase, encoded by k141_21_97.
- O-Acetyl-L-serine + L-Homocysteine → Acetate + L-Cystathionine + H+ in the cytosol. Cystathionine gamma-lyase, encoded by k141_112_12.
- D-Erythrose 4-phosphate + H2O + Phosphoenolpyruvate → 2-Dehydro-3-deoxy-D-arabino-heptonate 7-phosphate + Phosphate in the cytosol. 3-deoxy-D-arabino-heptulosonate 7-phosphate synthetase, encoded by k141_46_57.
- Acetyl-CoA + 2-Oxoglutarate + H2O + 2 H+ → CoA + 2 Hydroxybutane 1 2 4 tricarboxylate C7H7O7 in the cytosol. Homocitrate synthase, encoded by k141_102_2 or k141_102_5. MetaNetX MNXR100572.
- 3-Carboxy-2-hydroxy-4-methylpentanoate + NAD+ → (2S)-2-isopropyl-3-oxosuccinate + H+ + NADH in the cytosol. 3-isopropylmalate dehydrogenase, encoded by k141_102_6.
- (2S)-2-isopropyl-3-oxosuccinate + H+ → 4-Methyl-2-oxopentanoate + CO2 in the cytosol. (2S)-2-isopropyl-3-oxosuccinate decarboxylation (spontaneous), no gene assigned.
- LL-2,6-Diaminoheptanedioate + 2-Oxoglutarate → L-Glutamate + H2O + H+ + 2,3,4,5-Tetrahydrodipicolinate in the cytosol. LL-diaminopimelate aminotransferase (EC 2.6.1.83), encoded by k141_105_117. Rhea 23988, 23989; KEGG R07613; MetaNetX MNXR97144.
- L-Histidinol + NAD+ → H+ + L-Histidinal + NADH in the cytosol. L-Histidinol NAD oxidoreductase, encoded by k141_101_93.
- H2O + L-Histidinal + NAD+ → 2 H+ + L-Histidine + NADH in the cytosol. L-Histidinal NAD oxidoreductase, encoded by k141_101_93.
- H2O + 1-(5-Phosphoribosyl)-ATP → Diphosphate + 1-(5-Phosphoribosyl)-AMP + H+ in the cytosol. Phosphoribosyl-ATP pyrophosphatase, encoded by k141_122_142.
- 2-Methylbutanoyl-CoA + Phosphate → 2 methylbutanoyl p + CoA in the cytosol. 2 oxobutanoyl coa phosphotransacetylation, encoded by k141_73_138.
- 2 methylbutanoyl p + ADP → 2 methyl butanoic acid + ATP in the cytosol. 2 methylbutanoyl p acyl kinase, encoded by k141_73_139.
- Isovaleryl-CoA + Phosphate → CoA + Isovaleryl phosphate in the cytosol. Isovaleryl coa phosphotransacetylation, encoded by k141_73_138.
- ADP + Isovaleryl phosphate → 3 methylbutanoic acid + ATP in the cytosol. Isovaleryl p acyl kinase, encoded by k141_73_139.
- Isobutyryl-CoA + Phosphate → CoA + Isobutyryl phosphate in the cytosol. Isobutyryl phosphotransacetylase, encoded by k141_73_138.
- ADP + Isobutyryl phosphate → 2 methylpropanoic acid + ATP in the cytosol. Isobutyryl p acyl kinase, encoded by k141_73_139.
- 2 methylpropanoic acid [cytosol] + H+ [cytosol] ⇌ 2 methylpropanoic acid [extracellular space] + H+ [extracellular space]. 2 methylpropanoic acid transport H symport, no gene assigned.
- ATP + Shikimate → ADP + Shikimate 5-phosphate + H+ in the cytosol. Shikimate kinase, encoded by k141_77_83.
- L-Homoserine + O-Phospho-L-serine → O-Phospho-L-homoserine + L-Serine in the cytosol. Phosphoserine:homoserine phosphotransferase, no gene assigned. MetaNetX MNXR104599.

Genes: k141_21_107, k141_73_139, k141_21_104, k141_125_228, k141_82_186, k141_21_171, k141_73_222, k141_73_111, k141_75_25, k141_105_127, k141_105_128, k141_21_97, k141_64_31, k141_45_110, k141_112_12, k141_46_57, k141_102_2, k141_102_5, k141_102_6, k141_105_117, k141_101_93, k141_122_142, k141_73_138, k141_77_83

Subsystem: Amino Acid Metabolism